# Cardiolipin Biosynthesis CL(18:0/18:0/18:4(6Z,9Z,12Z,15Z)/20:3(11Z,14Z,17Z)) (SMP0643575)

Organism: Rattus norvegicus
Category: Metabolite Pathway / Metabolic
Propagated by homology from SMP0212403

## Summary
Cardiolipin (CL) is an important component of the inner mitochondrial membrane where it constitutes about 20% of the total lipid composition. It is essential for the optimal function of numerous enzymes that are involved in mitochondrial energy metabolism (Wikipedia). Cardiolipin biosynthesis occurs mainly in the mitochondria, but there also exists an alternative synthesis route for CDP-diacylglycerol that takes place in the endoplasmic reticulum. This second route may supplement this pathway. All membrane-localized enzymes are coloured dark green in the image. First, dihydroxyacetone phosphate (or glycerone phosphate) from glycolysis is used by the cytosolic enzyme glycerol-3-phosphate dehydrogenase [NAD(+)] to synthesize sn-glycerol 3-phosphate. Second, the mitochondrial outer membrane enzyme glycerol-3-phosphate acyltransferase esterifies an acyl-group to the sn-1 position of sn-glycerol 3-phosphate to form 1-acyl-sn-glycerol 3-phosphate (lysophosphatidic acid or LPA). Third, the enzyme 1-acyl-sn-glycerol-3-phosphate acyltransferase converts LPA into phosphatidic acid (PA or 1,2-diacyl-sn-glycerol 3-phosphate) by esterifying an acyl-group to the sn-2 position of the glycerol backbone. PA is then transferred to the inner mitochondrial membrane to continue cardiolipin synthesis. Fourth, magnesium-dependent phosphatidate cytidylyltransferase catalyzes the conversion of PA into CDP-diacylglycerol. Fifth, CDP-diacylglycerol--glycerol-3-phosphate 3-phosphatidyltransferase synthesizes phosphatidylglycerophosphate (PGP). Sixth, phosphatidylglycerophosphatase and protein-tyrosine phosphatase dephosphorylates PGP to form phosphatidylglycerol (PG). Last, cardiolipin synthase catalyzes the synthesis of cardiolipin by transferring a phosphatidyl group from a second CDP-diacylglycerol to PG. It requires a divalent metal cation cofactor.

## References
PMID 15057822, PMID 22673903, PMID 15489334, PMID 15632090